MegaModel for ASV00030;seqs=1023078;samples=1476 from 1 members (ModelSEED/MicrobiomeNotebooks): Oxidative Phosphorylation
Organism: an organism or community that the file does not name
6 reactions and 7 genes.
The model file names no subsystems; reactions are grouped by the subsystem or pathway that their identifiers have in BiGG, VMH, KEGG or MetaCyc, so a group may be only a fragment of its pathway.

- L-lactate + Ubiquinone-8 → Pyruvate + Ubiquinol-8 in the cytosol. L-Lactate dehydrogenase (ubiquinone) (EC 1.1.2.3), encoded by g.239965.CDS.414 or g.239965.CDS.1318. MetaNetX MNXR55668.
- L-lactate + Menaquinone 8 → Menaquinol 8 + Pyruvate in the cytosol. L-Lactate dehydrogenase (menaquinone) (EC 1.1.2.3), encoded by g.239965.CDS.1318 or g.239965.CDS.414. MetaNetX MNXR69304.
- FADH2 + Ubiquinone-8 ⇌ FAD + Ubiquinol-8 in the cytosol. succinate dehyrdogenase (EC 1.3.99.1), encoded by g.239965.CDS.295 and g.239965.CDS.23. MetaNetX MNXR84240.
- 2 H+ [extracellular space] + NADH [cytosol] + NADP+ [cytosol] → 2 H+ [cytosol] + NAD+ [cytosol] + NADPH [cytosol]. NAD(P) transhydrogenase (EC 1.6.1.1), encoded by g.239965.CDS.556 and (g.239965.CDS.845 or g.239965.CDS.698). MetaNetX MNXR5035.
- Fumarate + Ubiquinol-8 → Ubiquinone-8 + Succinate in the cytosol. fumarate reductase (EC 1.3.99.1), no gene assigned.
- Ubiquinone-8 + Succinate → Fumarate + Ubiquinol-8 in the cytosol. succinate dehydrogenase (irreversible) (EC 1.3.5.2), encoded by g.239965.CDS.23 or (g.239965.CDS.23 and g.239965.CDS.295). MetaNetX MNXR69008.